# De Novo Triacylglycerol Biosynthesis TG(15:0/20:3(8Z,11Z,14Z)/24:0) (SMP0065042, PW066052)

Organism: Mus musculus
Category: Metabolic

## Reactions and transport
1. NADH + Dihydroxyacetone phosphate + Hydrogen Ion => NAD + Glycerol 3-phosphate; catalysed by Glycerol-3-phosphate dehydrogenase [NAD(+)], cytoplasmic (Gpd1)
2. Pentadecanoyl-CoA + Glycerol 3-phosphate => Coenzyme A + LPA(15:0/0:0); catalysed by Glycerol-3-phosphate acyltransferase 1, mitochondrial (Gpam)
3. Transport: LPA(15:0/0:0) [Mitochondrial Outer Membrane] => LPA(15:0/0:0) [Endoplasmic Reticulum Membrane]
4. Dihomo-gamma-Linolenoyl-CoA + LPA(15:0/0:0) => Coenzyme A + PA(15:0/20:3(8Z,11Z,14Z)); catalysed by 1-acyl-sn-glycerol-3-phosphate acyltransferase beta (Agpat2)
5. PA(15:0/20:3(8Z,11Z,14Z)) + Water => DG(15:0/20:3(8Z,11Z,14Z)/0:0) + Phosphate; catalysed by Phosphatidate phosphatase LPIN1 (Lpin1)
6. Tetracosanoyl-CoA + DG(15:0/20:3(8Z,11Z,14Z)/0:0) => Coenzyme A + TG(15:0/20:3(8Z,11Z,14Z)/24:0); catalysed by Diacylglycerol O-acyltransferase 1 (Dgat1)

## Linked pathways
Glycolysis via Dihydroxyacetone phosphate

## Proteins
Diacylglycerol O-acyltransferase 1 (Dgat1, Q9Z2A7); Glycerol-3-phosphate acyltransferase 1, mitochondrial (Gpam, Q61586); Phosphatidate phosphatase LPIN1 (Lpin1, Q91ZP3); 1-acyl-sn-glycerol-3-phosphate acyltransferase beta (Agpat2, Q8K3K7); Glycerol-3-phosphate dehydrogenase [NAD(+)], cytoplasmic (Gpd1, P13707)

## Metabolites
Coenzyme A; DG(15:0/20:3(8Z,11Z,14Z)/0:0); Dihomo-gamma-Linolenoyl-CoA; Dihydroxyacetone phosphate; Glycerol 3-phosphate; Hydrogen Ion; LPA(15:0/0:0); NAD; NADH; PA(15:0/20:3(8Z,11Z,14Z)); Pentadecanoyl-CoA; Phosphate; TG(15:0/20:3(8Z,11Z,14Z)/24:0); Tetracosanoyl-CoA; Water

## Description
A triglyceride (TG, triacylglycerol, TAG, or triacylglyceride) is an ester derived from glycerol and three fatty acids. Triglycerides are the main constituents of body fat in humans and other animals, as well as vegetable fat. They are also present in the blood to enable the bidirectional transference of adipose fat and blood glucose from the liver, and are a major component of human skin oils (Wikipedia). De novo biosynthesis of triglycerides is also known as the phosphatidic acid pathway, and it is mainly associated with the liver and adipose tissue. All membrane-localized enzymes are coloured dark green in the image. First, dihydroxyacetone phosphate (or glycerone phosphate) from glycolysis is used by the cytosolic enzyme glycerol-3-phosphate dehydrogenase [NAD(+)] to synthesize sn-glycerol 3-phosphate. Second, the mitochondrial outer membrane enzyme glycerol-3-phosphate acyltransferase esterifies an acyl-group to the sn-1 position of sn-glycerol 3-phosphate to form 1-acyl-sn-glycerol 3-phosphate (lysophosphatidic acid or LPA). The next three steps are localized to the endoplasmic reticulum membrane. The enzyme 1-acyl-sn-glycerol-3-phosphate acyltransferase converts LPA into phosphatidic acid (1,2-diacyl-sn-glycerol 3-phosphate) by esterifying an acyl-group to the sn-2 position of the glycerol backbone. Next, magnesium-dependent phosphatidate phosphatase catalyzes the conversion of phosphatidic acid into diacylglycerol. Last, the enzyme diacylglycerol O-acyltransferase synthesizes triacylglycerol from diacylglycerol and a fatty acyl-CoA.